KBase model GCF_000013625.1: Nitrogen metabolism
Organism: Janthinobacterium sp. Marseille
5 reactions and 6 genes.
The model file names no subsystems; reactions are grouped by the subsystem or pathway that their identifiers have in BiGG, VMH, KEGG or MetaCyc, so a group may be only a fragment of its pathway.

reaction | equation | compartment | EC | gene rule | PMID
rxn00568_c0: ammonium-hydroxide:NADP+ oxidoreductase | 3 NADH + 5 H+ + Nitrite => 2 H2O + 3 NAD + NH3 | cytosol | 1.6.6.-, 1.7.1.15, 1.7.1.4 | MMA_RS02505 and MMA_RS02515 and MMA_RS02510 | -
rxn00102_c0: carbonate hydro-lyase (carbon-dioxide-forming) | H+ + H2CO3 <=> H2O + CO2 | cytosol | 4.2.1.1 | MMA_RS14945 and MMA_RS13480 | -
rxn03990_c0: nitric oxide, NAD(P)H2:oxygen oxidoreductase | NADH + 2 O2 + 2 NO <=> NAD + H+ + 2 Nitrate | cytosol | 1.14.12.17 | MMA_RS03210 | -
rxn03991_c0: nitric oxide, NADPH2:oxygen oxidoreductase | NADPH + 2 O2 + 2 NO <=> NADP + H+ + 2 Nitrate | cytosol | 1.14.12.17 | MMA_RS03210 | -
rxn00569_c0: Nitrite reductase (NAD(P)H) | 3 NADPH + 5 H+ + Nitrite => 2 H2O + 3 NADP + NH3 | cytosol | 1.7.1.4 | MMA_RS02505 or MMA_RS02510 | -

Genes: MMA_RS02505, MMA_RS02515, MMA_RS02510, MMA_RS14945, MMA_RS13480, MMA_RS03210